Cardiolipin Biosynthesis CL(a-13:0/a-25:0/a-17:0/i-20:0) (SMP0045002, PW045906)

Organism: Homo sapiens
Category: Disease

Description
Cardiolipin (CL) is an important component of the inner mitochondrial membrane where it constitutes about 20% of the total lipid composition. It is essential for the optimal function of numerous enzymes that are involved in mitochondrial energy metabolism. (Wikipedia) Cardiolipin biosynthesis occurs mainly in the mitochondria, but there also exists an alternative synthesis route for CDP-diacylglycerol that takes place in the endoplasmic reticulum. This second route may supplement this pathway. All membrane-localized enzymes are coloured dark green in the image. First, dihydroxyacetone phosphate (or glycerone phosphate) from glycolysis is used by the cytosolic enzyme glycerol-3-phosphate dehydrogenase [NAD(+)] to synthesize sn-glycerol 3-phosphate. Second, the mitochondrial outer membrane enzyme glycerol-3-phosphate acyltransferase esterifies an acyl-group to the sn-1 position of sn-glycerol 3-phosphate to form 1-acyl-sn-glycerol 3-phosphate (lysophosphatidic acid or LPA). Third, the enzyme 1-acyl-sn-glycerol-3-phosphate acyltransferase converts LPA into phosphatidic acid (PA or 1,2-diacyl-sn-glycerol 3-phosphate) by esterifying an acyl-group to the sn-2 position of the glycerol backbone. PA is then transferred to the inner mitochondrial membrane to continue cardiolipin synthesis. Fourth, magnesium-dependent phosphatidate cytidylyltransferase catalyzes the conversion of PA into CDP-diacylglycerol. Fifth, CDP-diacylglycerol--glycerol-3-phosphate 3-phosphatidyltransferase synthesizes phosphatidylglycerophosphate (PGP). Sixth, phosphatidylglycerophosphatase and protein-tyrosine phosphatase dephosphorylates PGP to form phosphatidylglycerol (PG). Last, cardiolipin synthase catalyzes the synthesis of cardiolipin by transferring a phosphatidyl group from a second CDP-diacylglycerol to PG. It requires a divalent metal cation cofactor. Newly synthesized cardiolipins undergo remodeling, a process carried out by the enzyme tafazzin. A mutated tafazzin gene disrupts this post-synthetic remodeling and causes Barth syndrome (BTHS), an X-linked human disease (PMID: 16973164). BTHS patients seem to lack acyl specificity and consequently, many potential cardiolipin species can exist (PMID: 16226238).

Steps
1. NADH + Dihydroxyacetone phosphate + Hydrogen Ion => NAD + Glycerol 3-phosphate; catalyst: Glycerol-3-phosphate dehydrogenase [NAD(+)], cytoplasmic (GPD1)
2. Anteisotridecanoyl-CoA + Glycerol 3-phosphate => Coenzyme A + LPA(a-13:0/0:0); catalyst: Glycerol-3-phosphate acyltransferase 1, mitochondrial (GPAM)
3. Anteisopentacosanoyl-CoA + LPA(a-13:0/0:0) => Coenzyme A + PA(a-13:0/a-25:0); catalyst: 1-acyl-sn-glycerol-3-phosphate acyltransferase epsilon (AGPAT5)
4. Cytidine triphosphate + PA(a-13:0/a-25:0) => CDP-DG(a-13:0/a-25:0) + Pyrophosphate; catalyst: Phosphatidate cytidylyltransferase 2 (CDS2); EC 2.7.7.41
5. CDP-DG(a-13:0/a-25:0) + Glycerol 3-phosphate => PGP(a-13:0/a-25:0) + Cytidine monophosphate; catalyst: CDP-diacylglycerol--glycerol-3-phosphate 3-phosphatidyltransferase, mitochondrial (PGS1); EC 2.7.8.5
6. PGP(a-13:0/a-25:0) + Water => PG(a-13:0/a-25:0) + Phosphate; catalyst: Phosphatidylglycerophosphatase and protein-tyrosine phosphatase 1 (PTPMT1)
7. CDP-DG(a-17:0/i-20:0) + PG(a-13:0/a-25:0) => Cytidine monophosphate + CL(a-13:0/a-25:0/a-17:0/i-20:0); catalyst: Cardiolipin synthase (CRLS1)

Linked pathways
Glycolysis via Dihydroxyacetone phosphate

Proteins
Phosphatidate cytidylyltransferase 2 (CDS2, O95674); Cardiolipin synthase (CRLS1, Q9UJA2); CDP-diacylglycerol--glycerol-3-phosphate 3-phosphatidyltransferase, mitochondrial (PGS1, Q32NB8); Glycerol-3-phosphate acyltransferase 1, mitochondrial (GPAM, Q9HCL2); Glycerol-3-phosphate dehydrogenase [NAD(+)], cytoplasmic (GPD1, P21695); Phosphatidylglycerophosphatase and protein-tyrosine phosphatase 1 (PTPMT1, Q8WUK0); 1-acyl-sn-glycerol-3-phosphate acyltransferase epsilon (AGPAT5, Q9NUQ2)

Metabolites
Anteisopentacosanoyl-CoA; Anteisotridecanoyl-CoA; CDP-DG(a-13:0/a-25:0); CDP-DG(a-17:0/i-20:0); CL(a-13:0/a-25:0/a-17:0/i-20:0); Coenzyme A; Cytidine monophosphate; Cytidine triphosphate; Dihydroxyacetone phosphate; Glycerol 3-phosphate; Hydrogen Ion; LPA(a-13:0/0:0); NAD; NADH; PA(a-13:0/a-25:0); PG(a-13:0/a-25:0); PGP(a-13:0/a-25:0); Phosphate; Pyrophosphate; Water

References
PMID 16678169, PMID 21173190, PMID 22409430, PMID 18238778, PMID 16460752, PMID 24549054, PMID 7772607, PMID 14702039, PMID 17974005